(S)-propane-1,2-diol degradation in an organism or community that the file does not name
Subsystem of SRR22360839_bin.14 (ParkinsonLab/Chicken_microbiome), a genome-scale metabolic model of an organism or community that the file does not name. It holds 17 reactions and 2 genes.

1. Ethanol:NAD+ oxidoreductase (rxn00543_c0), EC 1.1.1.1
   NAD + Ethanol ⇌ H+ + NADH + Acetaldehyde  (cytosol)
   Genes: k141_13032_2514_1303
   KEGG R00754; MetaNetX MNXR95725

2. Glycerol:NAD+ oxidoreductase (rxn00763_c0), EC 1.1.1.21, 1.1.1.139
   NAD + Glycerol ⇌ H+ + NADH + D-Glyceraldehyde  (cytosol)
   Genes: k141_12284_5467_4892 or k141_13032_2514_1303
   KEGG R01036; MetaNetX MNXR95709

3. Retinol:NAD+ oxidoreductase (rxn01530_c0), EC 1.1.1.1
   NAD + Retinol ⇌ H+ + NADH + Retinal  (cytosol)
   Genes: k141_13032_2514_1303
   KEGG R02124; MetaNetX MNXR103439

4. Propane-1,3-diol:NAD+ 1-oxidoreductase (rxn01710_c0), EC 1.1.1.1
   H+ + NADH + Propanal ⇌ NAD + Optal  (cytosol)
   Genes: k141_13032_2514_1303
   KEGG R02377; MetaNetX MNXR95727

5. Phenylethylalcohol:NAD+ oxidoreductase (rxn01902_c0), EC 1.1.1.1
   NAD + 2-phenylethanol ⇌ H+ + NADH + alpha-Tolualdehyde  (cytosol)
   Genes: k141_13032_2514_1303
   KEGG R02611; MetaNetX MNXR95722

6. 4-Hydroxyphenylethanol:NAD+ oxidoreductase (rxn02996_c0), EC 1.1.1.1
   NAD + Tyrosol ⇌ H+ + NADH + 4-Hydroxyphenylacetaldehyde  (cytosol)
   Genes: k141_13032_2514_1303
   KEGG R04304; MetaNetX MNXR108795

7. rxn03282 (rxn03282_c0), EC 1.1.1.1
   NAD + 5beta-Cholestane-3alpha,7alpha,26-triol ⇌ H+ + NADH + 3alpha,7alpha-Dihydroxy-5beta-cholestan-26-al  (cytosol)
   Genes: k141_13032_2514_1303
   KEGG R04805; MetaNetX MNXR109129

8. 3,4-Dihydroxyphenylethyleneglycol:NAD+ oxidoreductase (rxn03333_c0), EC 1.1.1.1
   NAD + 3,4-Dihydroxyphenylethyleneglycol ⇌ H+ + NADH + 3,4-Dihydroxymandelaldehyde  (cytosol)
   Genes: k141_13032_2514_1303
   KEGG R04880; MetaNetX MNXR94833

9. 3-Methylbutanol:NAD(P) oxidoreductase (rxn03955_c0), EC 1.1.1.1
   NAD + Isoamyl alcohol ⇌ H+ + NADH + 3-Methylbutanal  (cytosol)
   Genes: k141_13032_2514_1303
   MetaNetX MNXR95720

10. 1-hydroxymethylnaphthalene:NAD+ oxidoreductase (rxn04726_c0), EC 1.1.1.1
   NAD + 1-Naphthalenemethanol ⇌ H+ + NADH + 1-Naphthaldehyde  (cytosol)
   Genes: k141_13032_2514_1303
   KEGG R06917; MetaNetX MNXR110642

11. (2-naphthyl)methanol:NAD+ oxidoreductase (rxn04736_c0), EC 1.1.1.1
   NAD + (2-Naphthyl)methanol ⇌ H+ + NADH + 2-Naphthaldehyde  (cytosol)
   Genes: k141_13032_2514_1303
   KEGG R06927; MetaNetX MNXR110652

12. Trichloroethanol:NAD+ oxidoreductase (rxn04908_c0), EC 1.1.1.1
   H+ + NADH + Chloral hydrate → H2O + NAD + Trichloroethanol  (cytosol)
   Genes: k141_13032_2514_1303
   KEGG R07105; MetaNetX MNXR110813

13. alcophosphamide:NAD+ oxidoreductase (rxn11809_c0), EC 1.1.1.1
   H+ + NADH + Aldophosphamide ⇌ NAD + Alcophosphamide  (cytosol)
   Genes: k141_13032_2514_1303
   KEGG R08281; MetaNetX MNXR111836

14. 2-phenyl-1,3-propanediol monocarbamate:NAD+ oxidoreductase (rxn11834_c0), EC 1.1.1.1
   NAD + 2-Phenyl-1,3-propanediol monocarbamate ⇌ H+ + NADH + 3-Carbamoyl-2-phenylpropionaldehyde  (cytosol)
   Genes: k141_13032_2514_1303
   KEGG R08306; MetaNetX MNXR111858

15. 4-hydroxy-5-phenyltetrahydro-1,3-oxazin-2-one:NAD+ oxidoreductase (rxn11838_c0), EC 1.1.1.1
   NAD + 4-Hydroxy-5-phenyltetrahydro-1,3-oxazin-2-one ⇌ H+ + NADH + 5-Phenyl-1,3-oxazinane-2,4-dione  (cytosol)
   Genes: k141_13032_2514_1303
   KEGG R08310; MetaNetX MNXR111862

16. trans-3-Chloro-2-propene-1-ol:NAD+ oxidoreductase (rxn14054_c0), EC 1.1.1.1
   NAD + trans-3-Chloro-2-propene-1-ol ⇌ H+ + NADH + 3-Chloroallyl aldehyde  (cytosol)
   Genes: k141_13032_2514_1303
   KEGG R05233; MetaNetX MNXR109409

17. cis-3-Chloro-2-propene-1-ol:NAD+ oxidoreductase (rxn14089_c0), EC 1.1.1.1
   NAD + cis-3-Chloro-2-propene-1-ol ⇌ H+ + NADH + cis-3-Chloroallyl aldehyde  (cytosol)
   Genes: k141_13032_2514_1303
   KEGG R05234; MetaNetX MNXR109410

Genes: k141_13032_2514_1303, k141_12284_5467_4892